Metabolic pathways - Thermomonospora curvata (part 6 of 8)
KEGG pathway tcu01100
Organism: Thermomonospora curvata (Prokaryotes > Bacteria > Actinomycetota > Thermomonospora)
Derived from the reference map by orthology, which does not show that the pathway is active here.

## Further reactions
O-Acetyl-L-serine + Hydrogen sulfide <=> L-Cysteine. O-Acetyl-L-serine + Hydrogen sulfide <=> L-Cysteine + Acetate (R00897, EC 2.5.1.47). Catalysed by cysteine synthase: Tcur_4925.
Sphingosine 1-phosphate <=> Ethanolamine phosphate. Sphingosine 1-phosphate <=> Ethanolamine phosphate + Hexadecenal (R06516, EC 4.1.2.27). Catalysed by sphinganine-1-phosphate aldolase: Tcur_2562, Tcur_3961.
Benzene <=> Phenol. Benzene + Oxygen + NADH + H+ <=> Phenol + NAD+ + H2O (R10042, EC 1.14.13.244). Catalysed by phenol/toluene 2-monooxygenase (NADH) P3/A3: Tcur_0526; phenol/toluene 2-monooxygenase (NADH) P1/A1: Tcur_0524; phenol/toluene 2-monooxygenase (NADH) P2/A2: Tcur_0525; phenol/toluene 2-monooxygenase (NADH) P4/A4: Tcur_0527; phenol/toluene 2-monooxygenase (NADH) P5/A5: Tcur_0530.
Phenol <=> Catechol. Phenol + Oxygen + NADH + H+ <=> Catechol + NAD+ + H2O (R10043, EC 1.14.13.244). Catalysed by phenol/toluene 2-monooxygenase (NADH) P3/A3: Tcur_0526; phenol/toluene 2-monooxygenase (NADH) P1/A1: Tcur_0524; phenol/toluene 2-monooxygenase (NADH) P2/A2: Tcur_0525; phenol/toluene 2-monooxygenase (NADH) P4/A4: Tcur_0527; phenol/toluene 2-monooxygenase (NADH) P5/A5: Tcur_0530.
Betaine aldehyde <=> Betaine. Betaine aldehyde + NAD+ + H2O <=> Betaine + NADH + 2 H+ (R02565, EC 1.2.1.8). Catalysed by betaine-aldehyde dehydrogenase: Tcur_3397.
Betaine aldehyde <=> Betaine. Betaine aldehyde + NADP+ + H2O <=> Betaine + NADPH + 2 H+ (R02566, EC 1.2.1.8). Catalysed by betaine-aldehyde dehydrogenase: Tcur_3397.
UDP-alpha-D-galactose <=> UDP-alpha-D-galactofuranose (R00505, EC 5.4.99.9). Catalysed by UDP-galactopyranose mutase: Tcur_0635.
Hexadecanoic acid <=> Palmitoyl-CoA. ATP + Hexadecanoic acid + CoA <=> AMP + Palmitoyl-CoA + Diphosphate (R01280, EC 6.2.1.3). Catalysed by long-chain-fatty-acid---CoA ligase: Tcur_0812, Tcur_1238, Tcur_1581, Tcur_1727, Tcur_2702, Tcur_2707, Tcur_3051, Tcur_3122, Tcur_3839, Tcur_3984.
Ubiquinone + NADH + H+ => Ubiquinol + NAD+. Ubiquinone + NADH + H+ + 4 H+ <=> Ubiquinol + NAD+ + 4 H+ (R11945, EC 7.1.1.2). Catalysed by NADH-quinone oxidoreductase subunit A: Tcur_4388, Tcur_4418; NADH-quinone oxidoreductase subunit B: Tcur_4387, Tcur_4417; NADH-quinone oxidoreductase subunit C: Tcur_4386, Tcur_4416; NADH-quinone oxidoreductase subunit D: Tcur_4415, Tcur_4497; NADH-quinone oxidoreductase subunit E: Tcur_4414; NADH-quinone oxidoreductase subunit F: Tcur_4413; NADH-quinone oxidoreductase subunit G: Tcur_4412; NADH-quinone oxidoreductase subunit H: Tcur_4385, Tcur_4411; NADH-quinone oxidoreductase subunit I: Tcur_4383, Tcur_4410; NADH-quinone oxidoreductase subunit J: Tcur_4382, Tcur_4409; NADH-quinone oxidoreductase subunit K: Tcur_4381, Tcur_4408; NADH-quinone oxidoreductase subunit L: Tcur_2597, Tcur_4380, Tcur_4407; NADH-quinone oxidoreductase subunit M: Tcur_4379, Tcur_4406; NADH-quinone oxidoreductase subunit N: Tcur_2596, Tcur_4378, Tcur_4405.
D-Ribose 5-phosphate <=> 5-Phospho-alpha-D-ribose 1-diphosphate. ATP + D-Ribose 5-phosphate <=> AMP + 5-Phospho-alpha-D-ribose 1-diphosphate (R01049, EC 2.7.6.1). Catalysed by ribose-phosphate pyrophosphokinase: Tcur_0998.
D-Ribose 5-phosphate + D-Glyceraldehyde 3-phosphate + L-Glutamine <=> Pyridoxal phosphate. D-Ribose 5-phosphate + D-Glyceraldehyde 3-phosphate + L-Glutamine <=> Pyridoxal phosphate + L-Glutamate + 3 H2O + Orthophosphate (R10089, EC 4.3.3.6). Catalysed by pyridoxal 5'-phosphate synthase pdxS subunit: Tcur_2105; pyridoxal 5'-phosphate synthase pdxT subunit: Tcur_2107.
2-Oxoadipate <=> Glutaryl-CoA. 2-Oxoadipate + CoA + NAD+ <=> Glutaryl-CoA + CO2 + NADH + H+ (R01933, EC 1.2.1.-). Catalysed by dihydrolipoyl dehydrogenase: Tcur_3092, Tcur_3815.
Malonyl-[acyl-carrier protein] + Hexadecanoyl-[acp] <=> 3-Oxostearoyl-[acp]. Hexadecanoyl-[acp] + Malonyl-[acyl-carrier protein] <=> 3-Oxostearoyl-[acp] + Acyl-carrier protein + CO2 (R07762, EC 2.3.1.179). Catalysed by 3-oxoacyl-[acyl-carrier-protein] synthase II: Tcur_0216, Tcur_1638.
3-Oxostearoyl-[acp] <=> (3R)-3-Hydroxyoctadecanoyl-[acyl-carrier protein]. 3-Oxostearoyl-[acp] + NADPH + H+ <=> (3R)-3-Hydroxyoctadecanoyl-[acyl-carrier protein] + NADP+ (R07763, EC 1.1.1.100). Catalysed by 3-oxoacyl-[acyl-carrier protein] reductase: Tcur_0220, Tcur_1223, Tcur_1473, Tcur_2277, Tcur_3385, Tcur_4195, Tcur_4615.
(3R)-3-Hydroxyoctadecanoyl-[acyl-carrier protein] <=> (2E)-Octadecenoyl-[acp]. (3R)-3-Hydroxyoctadecanoyl-[acyl-carrier protein] <=> (2E)-Octadecenoyl-[acp] + H2O (R07764, EC 2.3.1.-, 4.2.1.-). Catalysed by 3-hydroxyacyl-[acyl-carrier-protein] dehydratase: Tcur_0218.
Retinol <=> Retinal. Retinol + NAD+ <=> Retinal + NADH + H+ (R02124, EC 1.1.1.1). Catalysed by alcohol dehydrogenase, propanol-preferring: Tcur_2022, Tcur_2810.
CoA <=> Acyl-carrier protein. CoA + Apo-[acyl-carrier protein] <=> Adenosine 3',5'-bisphosphate + Acyl-carrier protein (R01625, EC 2.7.8.7, 2.7.8.-). Catalysed by holo-[acyl-carrier protein] synthase: Tcur_0215, Tcur_0222, Tcur_4269; 4'-phosphopantetheinyl transferase: Tcur_3838.
Acyl-carrier protein <=> Pantetheine 4'-phosphate. Acyl-carrier protein + H2O <=> Pantetheine 4'-phosphate + Apo-[acyl-carrier protein] (R01623, EC 3.1.4.14). Catalysed by [acyl-carrier-protein] phosphodiesterase: Tcur_0497.
Hexadecanoyl-[acp] <=> Hexadecenoyl-[acyl-carrier protein]. Hexadecanoyl-[acp] + 2 Reduced ferredoxin + Oxygen + 2 H+ <=> Hexadecenoyl-[acyl-carrier protein] + 2 Oxidized ferredoxin + 2 H2O (R08161, EC 1.14.19.2). Catalysed by acyl-[acyl-carrier protein] desaturase: Tcur_3578.
Acetoacetyl-CoA <=> Acetoacetate. Succinyl-CoA + Acetoacetate <=> Succinate + Acetoacetyl-CoA (R00410, EC 2.8.3.5). Catalysed by 3-oxoacid CoA-transferase subunit A: Tcur_2343; 3-oxoacid CoA-transferase subunit B: Tcur_2344.
Acetoacetyl-CoA <=> Acetoacetate. ATP + Acetoacetate + CoA <=> AMP + Diphosphate + Acetoacetyl-CoA (R01357, EC 6.2.1.16). Catalysed by acetoacetyl-CoA synthetase: Tcur_4014.
Acetoacetyl-CoA <=> (S)-3-Hydroxybutanoyl-CoA. (S)-3-Hydroxybutanoyl-CoA + NADP+ <=> Acetoacetyl-CoA + NADPH + H+ (R01976, EC 1.1.1.157). Catalysed by 3-hydroxybutyryl-CoA dehydrogenase: Tcur_3900.
(R)-3-Hydroxybutanoyl-CoA <=> Poly-beta-hydroxybutyrate. n (R)-3-Hydroxybutanoyl-CoA <=> Poly-beta-hydroxybutyrate + n CoA (R04254, EC 2.3.1.304). Catalysed by poly[(R)-3-hydroxyalkanoate] polymerase subunit PhaC: Tcur_1667.
Butanoyl-CoA <=> Crotonoyl-CoA. Butanoyl-CoA + NADP+ <=> Crotonoyl-CoA + NADPH + H+ (R09738, EC 1.3.1.86). Catalysed by crotonyl-CoA reductase: Tcur_4755.
Cholesterol <=> 7-Dehydrocholesterol. Cholesterol + Oxygen + NADH + H+ <=> 7-Dehydrocholesterol + NAD+ + 2 H2O (R11007, EC 1.14.19.21). Catalysed by cholesterol 7-desaturase: Tcur_2516.
Cholesterol <=> 7-Dehydrocholesterol. Cholesterol + Oxygen + NADPH + H+ <=> 7-Dehydrocholesterol + NADP+ + 2 H2O (R11008, EC 1.14.19.21). Catalysed by cholesterol 7-desaturase: Tcur_2516.
3-Oxopropanoate <=> beta-Alanine. beta-Alanine + 2-Oxoglutarate <=> 3-Oxopropanoate + L-Glutamate (R00908, EC 2.6.1.19). Catalysed by 4-aminobutyrate aminotransferase: Tcur_3380.
Propanoyl-CoA <=> Propanoyl phosphate. Propanoyl-CoA + Orthophosphate <=> Propanoyl phosphate + CoA (R00921, EC 2.3.1.8). Catalysed by phosphate acetyltransferase: Tcur_2093.
Propanoyl-CoA <=> 2-Methylacetoacetyl-CoA. Propanoyl-CoA + Acetyl-CoA <=> CoA + 2-Methylacetoacetyl-CoA (R00927, EC 2.3.1.16). Catalysed by acetyl-CoA acyltransferase: Tcur_0842, Tcur_3474, Tcur_3495, Tcur_3654, Tcur_1760.
Propanoyl-CoA <=> Enzyme N6-(S-propyldihydrolipoyl)lysine. Propanoyl-CoA + Enzyme N6-(dihydrolipoyl)lysine <=> CoA + Enzyme N6-(S-propyldihydrolipoyl)lysine (R10998, EC 2.3.1.168). Catalysed by 2-oxoisovalerate dehydrogenase E2 component (dihydrolipoyl transacylase): Tcur_0330.
2,5-Dichloro-4-oxohex-2-enedioate <=> 2,5-Dichloro-carboxymethylenebut-2-en-4-olide. 2,5-Dichloro-carboxymethylenebut-2-en-4-olide + H2O <=> 2,5-Dichloro-4-oxohex-2-enedioate (R06835, EC 3.1.1.45). Catalysed by carboxymethylenebutenolidase: Tcur_0468, Tcur_0949.
L-Glutamate <=> L-Glutamine. L-Glutamine + H2O <=> L-Glutamate + Ammonia (R00256, EC 3.5.1.2, 6.3.5.5). Catalysed by carbamoyl-phosphate synthase large subunit: Tcur_3012; carbamoyl-phosphate synthase small subunit: Tcur_3013; phosphoribosylformylglycinamidine synthase subunit PurQ / glutaminase: Tcur_0314.
L-Glutamate <=> D-Glutamate (R00260, EC 5.1.1.3). Catalysed by glutamate racemase: Tcur_3867.
2-Oxoglutarate <=> L-Glutamate. 2 L-Glutamate + NADP+ <=> L-Glutamine + 2-Oxoglutarate + NADPH + H+ (R00114, EC 1.4.1.13). Catalysed by glutamate synthase (NADPH) large chain: Tcur_2866; glutamate synthase (NADPH) small chain: Tcur_2865.
L-Glutamate <=> (S)-1-Pyrroline-5-carboxylate. (S)-1-Pyrroline-5-carboxylate + NAD+ + 2 H2O <=> L-Glutamate + NADH + H+ (R00707, EC 1.2.1.88). Catalysed by 1-pyrroline-5-carboxylate dehydrogenase: Tcur_4016.
2-Oxoglutarate <=> L-Glutamate. L-Glutamate + NAD+ + H2O <=> 2-Oxoglutarate + Ammonia + NADH + H+ (R00243, EC 1.4.1.2). Catalysed by glutamate dehydrogenase: Tcur_4011.
(4R)-4-Hydroxy-2-oxoglutarate <=> L-erythro-4-Hydroxyglutamate. L-erythro-4-Hydroxyglutamate + 2-Oxoglutarate <=> (4R)-4-Hydroxy-2-oxoglutarate + L-Glutamate (R05052, EC 2.6.1.1). Catalysed by aspartate aminotransferase: Tcur_2617, Tcur_4358.
L-erythro-4-Hydroxyglutamate <=> L-1-Pyrroline-3-hydroxy-5-carboxylate. L-1-Pyrroline-3-hydroxy-5-carboxylate + NAD+ + 2 H2O <=> L-erythro-4-Hydroxyglutamate + NADH + H+ (R04444, EC 1.2.1.88). Catalysed by 1-pyrroline-5-carboxylate dehydrogenase: Tcur_4016.
L-erythro-4-Hydroxyglutamate <=> L-1-Pyrroline-3-hydroxy-5-carboxylate. L-1-Pyrroline-3-hydroxy-5-carboxylate + NADP+ + 2 H2O <=> L-erythro-4-Hydroxyglutamate + NADPH + H+ (R04445, EC 1.2.1.88). Catalysed by 1-pyrroline-5-carboxylate dehydrogenase: Tcur_4016.
L-erythro-4-Hydroxyglutamate <=> L-4-Hydroxyglutamate semialdehyde. L-erythro-4-Hydroxyglutamate + NADH + H+ <=> L-4-Hydroxyglutamate semialdehyde + NAD+ + H2O (R05051, EC 1.2.1.88). Catalysed by 1-pyrroline-5-carboxylate dehydrogenase: Tcur_4016.
Glyoxylate <=> Glycolate. Glycolate + Acceptor <=> Glyoxylate + Reduced acceptor (R00476, EC 1.1.99.14). Catalysed by glycolate dehydrogenase FAD-linked subunit: Tcur_0108, Tcur_3271; glycolate dehydrogenase FAD-binding subunit: Tcur_3272; glycolate dehydrogenase iron-sulfur subunit: Tcur_3273.
Glycine <=> L-Threonine. L-Threonine <=> Glycine + Acetaldehyde (R00751, EC 4.1.2.48). Catalysed by threonine aldolase: Tcur_1982.
Ammonia <=> Hydroxylamine. Ammonia + NAD+ + H2O <=> Hydroxylamine + NADH + H+ (R00143, EC 1.7.99.1). Catalysed by hydroxylamine reductase: Tcur_0406.
Carbamoyl phosphate + Oxamate <=> Oxalureate. Carbamoyl phosphate + Oxamate <=> Orthophosphate + Oxalureate (R02937, EC 2.1.3.5). Catalysed by oxamate carbamoyltransferase subunit AllF: Tcur_2971.
(S)-Lactate <=> Acetate. (S)-Lactate + Oxygen <=> Acetate + CO2 + H2O (R00319, EC 1.13.12.4). Catalysed by lactate 2-monooxygenase: Tcur_1619.
Acetate <=> Acetyl-CoA. ATP + Acetate + CoA <=> ADP + Acetyl-CoA + Orthophosphate (R00229, EC 6.2.1.13). Catalysed by acetate---CoA ligase (ADP-forming): Tcur_0454.
Acetate <=> Acetyl adenylate. ATP + Acetate <=> Diphosphate + Acetyl adenylate (R00316, EC 6.2.1.1). Catalysed by acetyl-CoA synthetase: Tcur_0883, Tcur_4841.
Acetyl adenylate <=> Acetyl-CoA. Acetyl adenylate + CoA <=> AMP + Acetyl-CoA (R00236, EC 6.2.1.1). Catalysed by acetyl-CoA synthetase: Tcur_0883, Tcur_4841.
Acetaldehyde <=> Acetate. Acetaldehyde + NAD+ + H2O <=> Acetate + NADH + H+ (R00710, EC 1.2.1.3). Catalysed by aldehyde dehydrogenase (NAD+): Tcur_0851, Tcur_1827, Tcur_2580.
Acetyl phosphate <=> Acetate. Acetyl phosphate + H2O <=> Acetate + Orthophosphate (R00317, EC 3.6.1.7). Catalysed by acylphosphatase: Tcur_3431.
L-Cysteate <=> 3-Sulfopyruvate. L-Cysteate + 2-Oxoglutarate <=> 3-Sulfopyruvate + L-Glutamate (R02433, EC 2.6.1.1). Catalysed by aspartate aminotransferase: Tcur_2617, Tcur_4358.
D-Alanine <=> D-Alanyl-D-alanine. ATP + 2 D-Alanine <=> ADP + Orthophosphate + D-Alanyl-D-alanine (R01150, EC 6.3.2.4). Catalysed by D-alanine-D-alanine ligase: Tcur_3455, Tcur_4976.
Pyruvate <=> Mercaptopyruvate. Mercaptopyruvate + Thioredoxin <=> Hydrogen sulfide + Pyruvate + Thioredoxin disulfide (R03105, EC 2.8.1.2). Catalysed by thiosulfate/3-mercaptopyruvate sulfurtransferase: Tcur_0602, Tcur_1631.
Pyruvate <=> Acetate. Pyruvate + Ubiquinone + H2O <=> Acetate + Ubiquinol + CO2 (R03145, EC 1.2.5.1). Catalysed by pyruvate dehydrogenase (quinone): Tcur_3966.
3-Sulfinylpyruvate <=> 3-Sulfino-L-alanine. 3-Sulfino-L-alanine + 2-Oxoglutarate <=> 3-Sulfinylpyruvate + L-Glutamate (R02619, EC 2.6.1.1). Catalysed by aspartate aminotransferase: Tcur_2617, Tcur_4358.
L-Cysteine + [Enzyme]-cysteine <=> [Enzyme]-S-sulfanylcysteine. [Enzyme]-cysteine + L-Cysteine <=> [Enzyme]-S-sulfanylcysteine + L-Alanine (R07460, EC 2.8.1.7). Catalysed by cysteine desulfurase: Tcur_0169, Tcur_3079, Tcur_3569.
Mercaptopyruvate <=> L-Cysteine. L-Cysteine + 2-Oxoglutarate <=> Mercaptopyruvate + Glutamate (R00896, EC 2.6.1.1). Catalysed by aspartate aminotransferase: Tcur_2617, Tcur_4358.
Phosphoenolpyruvate <=> Pyruvate. Nucleoside triphosphate + Pyruvate <=> NDP + Phosphoenolpyruvate (R02320, EC 2.7.1.40). Catalysed by pyruvate kinase: Tcur_2862.
Phosphoenolpyruvate <=> Enolpyruvoyl-2-diphospho-5'-guanosine. Phosphoenolpyruvate + GTP <=> Enolpyruvoyl-2-diphospho-5'-guanosine + Diphosphate (R12646, EC 2.7.7.105). Catalysed by 2-phospho-L-lactate/phosphoenolpyruvate guanylyltransferase: Tcur_3458.
Enolpyruvoyl-2-diphospho-5'-guanosine <=> Dehydro coenzyme F420-0. Enolpyruvoyl-2-diphospho-5'-guanosine + 7,8-Didemethyl-8-hydroxy-5-deazariboflavin <=> GMP + Dehydro coenzyme F420-0 (R12648, EC 2.7.8.28). Catalysed by LPPG:FO 2-phospho-L-lactate transferase: Tcur_4072.
Dehydro coenzyme F420-0 <=> Coenzyme F420-0. Coenzyme F420-0 + FMN <=> Dehydro coenzyme F420-0 + Reduced FMN (R12720, EC 1.3.8.17). Catalysed by dehydro coenzyme F420 reductase / coenzyme F420-0:L-glutamate ligase / coenzyme F420-1:gamma-L-glutamate ligase: Tcur_4073.
Oxaloacetate <=> L-Aspartate. L-Aspartate + H2O + Oxygen <=> Oxaloacetate + Ammonia + Hydrogen peroxide (R00357, EC 1.4.3.16). Catalysed by L-aspartate oxidase: Tcur_4485.
2-Oxoglutarate <=> Succinyl-CoA. 2-Oxoglutarate + CoA + NAD+ <=> Succinyl-CoA + CO2 + NADH + H+ (R08549, EC 1.2.1.105). Catalysed by dihydrolipoyl dehydrogenase: Tcur_3092, Tcur_3815; multifunctional 2-oxoglutarate metabolism enzyme: Tcur_3675.
D-Glutamate <=> D-Glutamine. D-Glutamine + H2O <=> D-Glutamate + Ammonia (R01579, EC 3.5.1.2). Catalysed by phosphoribosylformylglycinamidine synthase subunit PurQ / glutaminase: Tcur_0314.
2-Hydroxy-2,4-pentadienoate <=> 2-Hydroxy-6-oxonona-2,4-diene-1,9-dioate. 2-Hydroxy-2,4-pentadienoate + Succinate <=> 2-Hydroxy-6-oxonona-2,4-diene-1,9-dioate + H2O (R02603, EC 3.7.1.14). Catalysed by 2-hydroxy-6-oxonona-2,4-dienedioate hydrolase: Tcur_3522.
2-Hydroxy-6-oxoocta-2,4,7-trienoate <=> 3-Vinylcatechol. 3-Vinylcatechol + Oxygen <=> 2-Hydroxy-6-oxoocta-2,4,7-trienoate (R05404, EC 1.13.11.2). Catalysed by catechol 2,3-dioxygenase: Tcur_0529.
2-Hydroxy-2,4-pentadienoate <=> 2-Hydroxy-6-oxo-octa-2,4-dienoate. 2-Hydroxy-6-oxo-octa-2,4-dienoate + H2O <=> 2-Hydroxy-2,4-pentadienoate + Propanoate (R05366, EC 3.7.1.-). Catalysed by 2-hydroxy-6-oxo-octa-2,4-dienoate hydrolase: Tcur_0531.
2-Methylpropanoyl-CoA <=> 2-Methylprop-2-enoyl-CoA. 2-Methylpropanoyl-CoA + Acceptor <=> 2-Methylprop-2-enoyl-CoA + Reduced acceptor (R02661, EC 1.3.8.5, 1.3.8.7). Catalysed by acyl-CoA dehydrogenase: Tcur_0453, Tcur_0774, Tcur_2090, Tcur_2462, Tcur_2480, Tcur_2487, Tcur_2498, Tcur_2779, Tcur_4020; short-chain 2-methylacyl-CoA dehydrogenase: Tcur_1974.
2-Methylprop-2-enoyl-CoA <=> (S)-3-Hydroxyisobutyryl-CoA. 2-Methylprop-2-enoyl-CoA + H2O <=> (S)-3-Hydroxyisobutyryl-CoA (R04224, EC 4.2.1.17). Catalysed by enoyl-CoA hydratase: Tcur_2497.
(S)-Methylmalonate semialdehyde <=> Propanoyl-CoA. (S)-Methylmalonate semialdehyde + CoA + NAD+ <=> Propanoyl-CoA + CO2 + NADH + H+ (R00935, EC 1.2.1.27). Catalysed by malonate-semialdehyde dehydrogenase (acetylating) / methylmalonate-semialdehyde dehydrogenase: Tcur_3379.
(S)-Methylmalonate semialdehyde <=> Methylmalonate. (S)-Methylmalonate semialdehyde + NAD+ + H2O <=> Methylmalonate + NADH + H+ (R03869, EC 1.2.1.3). Catalysed by aldehyde dehydrogenase (NAD+): Tcur_0851, Tcur_1827, Tcur_2580.
2-Methylpropanoyl-CoA <=> [Dihydrolipoyllysine-residue (2-methylpropanoyl)transferase] S-(2-methylpropanoyl)dihydrolipoyllysine. 2-Methylpropanoyl-CoA + Enzyme N6-(dihydrolipoyl)lysine <=> CoA + [Dihydrolipoyllysine-residue (2-methylpropanoyl)transferase] S-(2-methylpropanoyl)dihydrolipoyllysine (R02662, EC 2.3.1.168). Catalysed by 2-oxoisovalerate dehydrogenase E2 component (dihydrolipoyl transacylase): Tcur_0330.
Phenylpyruvate <=> 2-Hydroxyphenylacetate. Phenylpyruvate + Oxygen <=> 2-Hydroxyphenylacetate + CO2 (R01372, EC 1.13.11.27). Catalysed by 4-hydroxyphenylpyruvate dioxygenase: Tcur_1062.
2-Phenylacetamide <=> Phenylacetic acid. 2-Phenylacetamide + H2O <=> Phenylacetic acid + Ammonia (R02540, EC 3.5.1.4). Catalysed by amidase: Tcur_0618, Tcur_1346, Tcur_1781, Tcur_3358.
L-Phenylalanine <=> 2-Phenylacetamide. L-Phenylalanine + Oxygen <=> 2-Phenylacetamide + CO2 (R00698, EC 1.11.1.21). Catalysed by catalase-peroxidase: Tcur_1936.
L-Phenylalanine <=> L-Tyrosine. Tetrahydrobiopterin + L-Phenylalanine + Oxygen <=> Dihydrobiopterin + L-Tyrosine + H2O (R01795, EC 1.14.16.1). Catalysed by phenylalanine-4-hydroxylase: Tcur_3717.
Mandelonitrile <=> Prunasin. Prunasin + H2O <=> Mandelonitrile + D-Glucose (R02558, EC 3.2.1.21). Catalysed by beta-glucosidase: Tcur_1733, Tcur_2184, Tcur_4773.
Prunasin <=> Amygdalin. Prunasin + D-Glucose <=> Amygdalin + H2O (R02985, EC 3.2.1.21). Catalysed by beta-glucosidase: Tcur_1733, Tcur_2184, Tcur_4773.
Quercetin <=> Isoquercitrin. Isoquercitrin + H2O <=> Quercetin + beta-D-Glucose (R13065, EC 3.2.1.21). Catalysed by beta-glucosidase: Tcur_1733, Tcur_2184, Tcur_4773.
4-Coumaryl alcohol <=> p-Hydroxyphenyl lignin (R04007, EC 1.11.1.21). Catalysed by catalase-peroxidase: Tcur_1936.
Coniferyl alcohol <=> Guaiacyl lignin (R02596, EC 1.11.1.21). Catalysed by catalase-peroxidase: Tcur_1936.
Sinapyl alcohol <=> Syringyl lignin (R03919, EC 1.11.1.21). Catalysed by catalase-peroxidase: Tcur_1936.
Itaconate <=> Itaconyl-CoA. ATP + Itaconate + CoA <=> ADP + Orthophosphate + Itaconyl-CoA (R02404, EC 6.2.1.5). Catalysed by succinyl-CoA synthetase alpha subunit: Tcur_4220; succinyl-CoA synthetase beta subunit: Tcur_4221.
D-Fructose 6-phosphate <=> D-Fructose 1,6-bisphosphate. Diphosphate + D-Fructose 6-phosphate <=> Orthophosphate + D-Fructose 1,6-bisphosphate (R00764, EC 2.7.1.90). Catalysed by ATP-dependent phosphofructokinase / diphosphate-dependent phosphofructokinase: Tcur_3043.
GTP <=> Guanosine 3'-diphosphate 5'-triphosphate. ATP + GTP <=> AMP + Guanosine 3'-diphosphate 5'-triphosphate (R00429, EC 2.7.6.5). Catalysed by GTP diphosphokinase / guanosine-3',5'-bis(diphosphate) 3'-diphosphatase: Tcur_1666, Tcur_2116.
Guanosine 3'-diphosphate 5'-triphosphate <=> Guanosine 3',5'-bis(diphosphate). Guanosine 3'-diphosphate 5'-triphosphate + H2O <=> Guanosine 3',5'-bis(diphosphate) + Orthophosphate (R03409, EC 3.6.1.11, 3.6.1.40). Catalysed by exopolyphosphatase / guanosine-5'-triphosphate,3'-diphosphate pyrophosphatase: Tcur_1039, Tcur_2012.
Guanosine 3',5'-bis(diphosphate) <=> GDP. Guanosine 3',5'-bis(diphosphate) + H2O <=> GDP + Diphosphate (R00336, EC 3.1.7.2). Catalysed by GTP diphosphokinase / guanosine-3',5'-bis(diphosphate) 3'-diphosphatase: Tcur_1666, Tcur_2116; guanosine-3',5'-bis(diphosphate) 3'-pyrophosphohydrolase: Tcur_4101.
GDP <=> GTP. GTP + Pyruvate <=> GDP + Phosphoenolpyruvate (R00430, EC 2.7.1.40). Catalysed by pyruvate kinase: Tcur_2862.
GTP <=> 3',5'-Cyclic GMP. GTP <=> 3',5'-Cyclic GMP + Diphosphate (R00434, EC 4.6.1.1). Catalysed by adenylate cyclase: Tcur_0150, Tcur_2183, Tcur_4126; adenylate cyclase, class 2: Tcur_0179, Tcur_0232.
Guanine <=> GMP. GMP + Diphosphate <=> Guanine + 5-Phospho-alpha-D-ribose 1-diphosphate (R01229, EC 2.4.2.8). Catalysed by hypoxanthine phosphoribosyltransferase: Tcur_4506.
Xanthine <=> Xanthosine 5'-phosphate. Xanthosine 5'-phosphate + Diphosphate <=> Xanthine + 5-Phospho-alpha-D-ribose 1-diphosphate (R02142, EC 2.4.2.8). Catalysed by hypoxanthine phosphoribosyltransferase: Tcur_4506.
Xanthosine 5'-phosphate <=> Xanthosine. Xanthosine 5'-phosphate + H2O <=> Xanthosine + Orthophosphate (R02719, EC 3.1.3.5). Catalysed by 5'-nucleotidase / UDP-sugar diphosphatase: Tcur_1235.
Xanthosine <=> Xanthine. Xanthosine + Orthophosphate <=> Xanthine + alpha-D-Ribose 1-phosphate (R02297, EC 2.4.2.1). Catalysed by purine-nucleoside phosphorylase: Tcur_4182.
dGTP <=> dGMP. dGTP + H2O <=> dGMP + Diphosphate (R01855, EC 3.6.1.-). Catalysed by XTP/dITP diphosphohydrolase: Tcur_3864.
dGTP <=> Deoxyguanosine. dGTP + H2O <=> Deoxyguanosine + Triphosphate (R01856, EC 3.1.5.1). Catalysed by dGTPase: Tcur_3215.
Deoxyguanosine <=> dGMP. dGMP + H2O <=> Deoxyguanosine + Orthophosphate (R01968, EC 3.1.3.5). Catalysed by 5'-nucleotidase / UDP-sugar diphosphatase: Tcur_1235.
Deoxyguanosine <=> Guanine. Deoxyguanosine + Orthophosphate <=> Guanine + 2-Deoxy-D-ribose 1-phosphate (R01969, EC 2.4.2.1). Catalysed by purine-nucleoside phosphorylase: Tcur_4182.
Tetrahydrofolate <=> 10-Formyltetrahydrofolate. 10-Formyltetrahydrofolate + H2O <=> Formate + Tetrahydrofolate (R00944, EC 3.5.1.10). Catalysed by formyltetrahydrofolate deformylase: Tcur_3853.
Folinic acid <=> 5,10-Methenyltetrahydrofolate. ATP + Folinic acid + H+ <=> ADP + Orthophosphate + 5,10-Methenyltetrahydrofolate (R02301, EC 6.3.3.2). Catalysed by 5-formyltetrahydrofolate cyclo-ligase: Tcur_0910.
Tetrahydrofolate <=> 10-Formyltetrahydrofolate. L-Methionyl-tRNA + 10-Formyltetrahydrofolate <=> Tetrahydrofolate + N-Formylmethionyl-tRNA (R03940, EC 2.1.2.9). Catalysed by methionyl-tRNA formyltransferase: Tcur_3000.
Tetrahydrofolate <=> 5,10-Methenyltetrahydrofolate. 5'-Phosphoribosylglycinamide + 5,10-Methenyltetrahydrofolate + H2O <=> 5'-Phosphoribosyl-N-formylglycinamide + Tetrahydrofolate (R04326, EC 2.1.2.2). Catalysed by phosphoribosylglycinamide formyltransferase 1: Tcur_4216.
L-Methionine <=> Methanethiol. O-Acetyl-L-homoserine + Methanethiol <=> L-Methionine + Acetate (R00651, EC 2.5.1.49). Catalysed by O-acetylhomoserine (thiol)-lyase: Tcur_1458.
Methanethiol <=> Hydrogen sulfide. Methanethiol + Oxygen + H2O <=> Hydrogen sulfide + Formaldehyde + Hydrogen peroxide (R01851, EC 1.8.3.4). Catalysed by methanethiol oxidase: Tcur_2982.
Thiosulfate <=> Sulfite. Thiosulfate + Cyanide ion <=> Sulfite + Thiocyanate (R01931, EC 2.8.1.1). Catalysed by thiosulfate/3-mercaptopyruvate sulfurtransferase: Tcur_0602, Tcur_1631.
Adenylyl sulfate <=> P1,P4-Bis(5'-adenosyl)tetraphosphate. Adenylyl sulfate + ATP <=> Sulfate + P1,P4-Bis(5'-adenosyl)tetraphosphate (R01618, EC 2.7.7.53). Catalysed by ATP adenylyltransferase: Tcur_2098.
AMP <=> Adenosine. ATP + Adenosine <=> ADP + AMP (R00185, EC 2.7.1.20). Catalysed by adenosine kinase: Tcur_3081.
Adenosine <=> Adenine. Adenosine + Orthophosphate <=> Adenine + alpha-D-Ribose 1-phosphate (R01561, EC 2.4.2.1). Catalysed by purine-nucleoside phosphorylase: Tcur_4182; purine-nucleoside/S-methyl-5'-thioadenosine phosphorylase / adenosine deaminase: Tcur_3850.
AMP <=> Adenine. AMP + Diphosphate <=> Adenine + 5-Phospho-alpha-D-ribose 1-diphosphate (R00190, EC 2.4.2.7). Catalysed by adenine phosphoribosyltransferase: Tcur_2115.
P1,P4-Bis(5'-adenosyl)tetraphosphate <=> ADP. ADP + ATP <=> Orthophosphate + P1,P4-Bis(5'-adenosyl)tetraphosphate (R00126, EC 2.7.7.53). Catalysed by ATP adenylyltransferase: Tcur_2098.
ATP <=> 3',5'-Cyclic AMP. ATP <=> 3',5'-Cyclic AMP + Diphosphate (R00089, EC 4.6.1.1). Catalysed by adenylate cyclase: Tcur_0150, Tcur_2183, Tcur_4126; adenylate cyclase, class 2: Tcur_0179, Tcur_0232.
3',5'-Cyclic AMP <=> AMP. 3',5'-Cyclic AMP + H2O <=> AMP (R00191, EC 3.1.4.53). Catalysed by 3',5'-cyclic-AMP phosphodiesterase: Tcur_4297.
dATP <=> dADP. dATP + Pyruvate <=> dADP + Phosphoenolpyruvate (R01138, EC 2.7.1.40). Catalysed by pyruvate kinase: Tcur_2862.
dADP <=> dAMP. ATP + dAMP <=> ADP + dADP (R01547, EC 2.7.4.3). Catalysed by adenylate kinase: Tcur_4300.
dAMP <=> Deoxyadenosine. dAMP + H2O <=> Deoxyadenosine + Orthophosphate (R02088, EC 3.1.3.5). Catalysed by 5'-nucleotidase / UDP-sugar diphosphatase: Tcur_1235.
Deoxyadenosine <=> Deoxyinosine. Deoxyadenosine + H2O <=> Deoxyinosine + Ammonia (R02556, EC 3.5.4.4). Catalysed by adenosine deaminase: Tcur_4185, Tcur_4359.
Deoxyadenosine <=> Adenine. Deoxyadenosine + Orthophosphate <=> Adenine + 2-Deoxy-D-ribose 1-phosphate (R02557, EC 2.4.2.1). Catalysed by purine-nucleoside phosphorylase: Tcur_4182.
Sulfite <=> Hydrogen sulfide. Sulfite + 3 NADH + 3 H+ <=> Hydrogen sulfide + 3 NAD+ + 3 H2O (R10146). Catalysed by anaerobic sulfite reductase subunit B: Tcur_1958.
Methanesulfonic acid <=> Sulfite. Methanesulfonic acid + Reduced FMN + Oxygen <=> FMN + Sulfite + H2O + Formaldehyde (R10206, EC 1.14.14.34, 1.14.14.5). Catalysed by FMN reductase: Tcur_0471; alkanesulfonate monooxygenase: Tcur_0467, Tcur_1383.
L-Methionine <=> Methanethiol. L-Methionine + H2O <=> Methanethiol + Ammonia + 2-Oxobutanoate (R00654, EC 4.4.1.11). Catalysed by methionine-gamma-lyase: Tcur_3821.
Cob(I)yrinate a,c diamide <=> Adenosyl cobyrinate a,c diamide. Cob(I)yrinate a,c diamide + ATP <=> Adenosyl cobyrinate a,c diamide + Triphosphate (R05220, EC 2.5.1.17). Catalysed by cob(I)alamin adenosyltransferase: Tcur_3911; cob(I)alamin adenosyltransferase: Tcur_1310.
1-(5'-Phosphoribosyl)-5-amino-4-imidazolecarboxamide <=> 5-Amino-4-imidazolecarboxyamide. 1-(5'-Phosphoribosyl)-5-amino-4-imidazolecarboxamide + Diphosphate <=> 5-Amino-4-imidazolecarboxyamide + 5-Phospho-alpha-D-ribose 1-diphosphate (R04378, EC 2.4.2.7). Catalysed by adenine phosphoribosyltransferase: Tcur_2115.
Hypoxanthine <=> Deoxyinosine. Deoxyinosine + Orthophosphate <=> Hypoxanthine + 2-Deoxy-D-ribose 1-phosphate (R02748, EC 2.4.2.1). Catalysed by purine-nucleoside phosphorylase: Tcur_4182.
IMP <=> Hypoxanthine. IMP + Diphosphate <=> Hypoxanthine + 5-Phospho-alpha-D-ribose 1-diphosphate (R01132, EC 2.4.2.8). Catalysed by hypoxanthine phosphoribosyltransferase: Tcur_4506.
IMP <=> GMP. IMP + Ammonia + NADP+ <=> GMP + NADPH + H+ (R01134, EC 1.7.1.7). Catalysed by GMP reductase: Tcur_2628.
Dimethylallyl diphosphate <=> tRNA containing 6-isopentenyladenosine. Dimethylallyl diphosphate + tRNA adenine <=> Diphosphate + tRNA containing 6-isopentenyladenosine (R01122, EC 2.5.1.75). Catalysed by tRNA dimethylallyltransferase: Tcur_3282.
3-Methyl-2-oxobutanoic acid <=> L-Valine. L-Valine + Pyruvate <=> 3-Methyl-2-oxobutanoic acid + L-Alanine (R01215, EC 2.6.1.66). Catalysed by alanine-synthesizing transaminase: Tcur_1565.
3-Methyl-2-oxobutanoic acid <=> L-Valine. L-Valine + H2O + NAD+ <=> 3-Methyl-2-oxobutanoic acid + Ammonia + NADH + H+ (R01434, EC 1.4.1.23). Catalysed by valine dehydrogenase (NAD+): Tcur_0296.
3-Methyl-2-oxobutanoic acid <=> [Dihydrolipoyllysine-residue (2-methylpropanoyl)transferase] S-(2-methylpropanoyl)dihydrolipoyllysine. 3-Methyl-2-oxobutanoic acid + Enzyme N6-(lipoyl)lysine <=> [Dihydrolipoyllysine-residue (2-methylpropanoyl)transferase] S-(2-methylpropanoyl)dihydrolipoyllysine + CO2 (R01701, EC 1.2.4.4). Catalysed by 2-oxoisovalerate dehydrogenase E1 component subunit alpha: Tcur_0328; 2-oxoisovalerate dehydrogenase E1 component subunit beta: Tcur_0329.
2-Oxobutanoate <=> 2-(alpha-Hydroxypropyl)thiamine diphosphate. 2-Oxobutanoate + Thiamin diphosphate <=> 2-(alpha-Hydroxypropyl)thiamine diphosphate + CO2 (R10996, EC 1.2.4.4). Catalysed by 2-oxoisovalerate dehydrogenase E1 component subunit alpha: Tcur_0328; 2-oxoisovalerate dehydrogenase E1 component subunit beta: Tcur_0329.
2-(alpha-Hydroxypropyl)thiamine diphosphate <=> Enzyme N6-(S-propyldihydrolipoyl)lysine. 2-(alpha-Hydroxypropyl)thiamine diphosphate + Enzyme N6-(lipoyl)lysine <=> Enzyme N6-(S-propyldihydrolipoyl)lysine + Thiamin diphosphate (R10997, EC 1.2.4.4). Catalysed by 2-oxoisovalerate dehydrogenase E1 component subunit alpha: Tcur_0328; 2-oxoisovalerate dehydrogenase E1 component subunit beta: Tcur_0329.
(S)-3-Methyl-2-oxopentanoic acid <=> [Dihydrolipoyllysine-residue (2-methylpropanoyl)transferase] S-(2-methylbutanoyl)dihydrolipoyllysine. (S)-3-Methyl-2-oxopentanoic acid + Enzyme N6-(lipoyl)lysine <=> [Dihydrolipoyllysine-residue (2-methylpropanoyl)transferase] S-(2-methylbutanoyl)dihydrolipoyllysine + CO2 (R04225, EC 1.2.4.4). Catalysed by 2-oxoisovalerate dehydrogenase E1 component subunit alpha: Tcur_0328; 2-oxoisovalerate dehydrogenase E1 component subunit beta: Tcur_0329.
(S)-2-Methylbutanoyl-CoA <=> [Dihydrolipoyllysine-residue (2-methylpropanoyl)transferase] S-(2-methylbutanoyl)dihydrolipoyllysine. (S)-2-Methylbutanoyl-CoA + Enzyme N6-(dihydrolipoyl)lysine <=> CoA + [Dihydrolipoyllysine-residue (2-methylpropanoyl)transferase] S-(2-methylbutanoyl)dihydrolipoyllysine (R03174, EC 2.3.1.168). Catalysed by 2-oxoisovalerate dehydrogenase E2 component (dihydrolipoyl transacylase): Tcur_0330.
D-Fructose 1-phosphate <=> Glycerone phosphate. D-Fructose 1-phosphate <=> Glycerone phosphate + D-Glyceraldehyde (R02568, EC 4.1.2.13). Catalysed by fructose-bisphosphate aldolase, class II: Tcur_0207.
